# Carbapenem biosynthesis - Ralstonia pickettii 12D
KEGG pathway rpf00332
Organism: Ralstonia pickettii 12D (Prokaryotes > Bacteria > Betaproteobacteria > Ralstonia)
Genes are placed on KEGG's reference pathway by orthology. The organism may not use every step.
Class: Metabolism > Biosynthesis of other secondary metabolites

Reactions:
  L-Glutamate => L-Glutamyl 5-phosphate. ATP + L-Glutamate <=> ADP + L-Glutamyl 5-phosphate (R00239, EC 2.7.2.11). Catalysed by glutamate 5-kinase: Rpic12D_2654.
  L-Glutamyl 5-phosphate => L-Glutamate 5-semialdehyde. L-Glutamate 5-semialdehyde + Orthophosphate + NADP+ <=> L-Glutamyl 5-phosphate + NADPH + H+ (R03313, EC 1.2.1.41). Catalysed by glutamate-5-semialdehyde dehydrogenase: Rpic12D_2570.
